A KEGG organism pathway
Organism: Sphingobium sp. JS3065 (Prokaryotes > Bacteria > Alphaproteobacteria > Sphingobium)
Projected from a reference pathway through KEGG orthologs, so not all of it need apply to this organism.
Only part of this genome's gene assignments is listed here.

Reaction sequence 1:
(1) Propanoyl-CoA => (S)-Methylmalonyl-CoA. ATP + Propanoyl-CoA + HCO3- <=> ADP + Orthophosphate + (S)-Methylmalonyl-CoA (R01859, EC 6.4.1.3). Catalysed by propionyl-CoA carboxylase alpha subunit: NUH86_05895.
(2) (S)-Methylmalonyl-CoA <=> (R)-Methylmalonyl-CoA. (R)-Methylmalonyl-CoA <=> (S)-Methylmalonyl-CoA (R02765, EC 5.1.99.1). Catalysed by methylmalonyl-CoA/ethylmalonyl-CoA epimerase: mce (NUH86_05880).
(3) (R)-Methylmalonyl-CoA <=> Succinyl-CoA (R00833, EC 5.4.99.2). Catalysed by methylmalonyl-CoA mutase: scpA (NUH86_05885).

Further reactions:
4-Methyl-2-oxopentanoate + Thiamin diphosphate => 3-Methyl-1-hydroxybutyl-ThPP. 4-Methyl-2-oxopentanoate + Thiamin diphosphate <=> 3-Methyl-1-hydroxybutyl-ThPP + CO2 (R07601, EC 1.2.4.4). Catalysed by 2-oxoisovalerate dehydrogenase E1 component subunit beta: NUH86_03000.
3-Methyl-1-hydroxybutyl-ThPP + Enzyme N6-(lipoyl)lysine <=> [Dihydrolipoyllysine-residue (2-methylpropanoyl)transferase] S-(3-methylbutanoyl)dihydrolipoyllysine + Thiamin diphosphate (R07602, EC 1.2.4.4). Catalysed by 2-oxoisovalerate dehydrogenase E1 component subunit beta: NUH86_03000.
Enzyme N6-(dihydrolipoyl)lysine => Enzyme N6-(lipoyl)lysine. Enzyme N6-(dihydrolipoyl)lysine + NAD+ <=> Enzyme N6-(lipoyl)lysine + NADH + H+ (R07618, EC 1.8.1.4). Catalysed by dihydrolipoyl dehydrogenase: lpdA (NUH86_03730), lpdA (NUH86_09370).
3-Methylbutanoyl-CoA => 3-Methylcrotonyl-CoA. 3-Methylbutanoyl-CoA + FAD <=> 3-Methylcrotonyl-CoA + FADH2 (R04095, EC 1.3.8.7). Catalysed by acyl-CoA dehydrogenase: NUH86_20155.
3-Methylcrotonyl-CoA => 3-Methylglutaconyl-CoA. ATP + 3-Methylcrotonyl-CoA + HCO3- <=> ADP + Orthophosphate + 3-Methylglutaconyl-CoA (R04138, EC 6.4.1.4). Catalysed by 3-methylcrotonyl-CoA carboxylase alpha subunit: NUH86_01360.
3-Methyl-2-oxobutanoic acid + Thiamin diphosphate => 2-Methyl-1-hydroxypropyl-ThPP. 3-Methyl-2-oxobutanoic acid + Thiamin diphosphate <=> 2-Methyl-1-hydroxypropyl-ThPP + CO2 (R07599, EC 1.2.4.4). Catalysed by 2-oxoisovalerate dehydrogenase E1 component subunit beta: NUH86_03000.
2-Methyl-1-hydroxypropyl-ThPP + Enzyme N6-(lipoyl)lysine <=> [Dihydrolipoyllysine-residue (2-methylpropanoyl)transferase] S-(2-methylpropanoyl)dihydrolipoyllysine + Thiamin diphosphate (R07600, EC 1.2.4.4). Catalysed by 2-oxoisovalerate dehydrogenase E1 component subunit beta: NUH86_03000.
(S)-3-Methyl-2-oxopentanoic acid + Thiamin diphosphate => 2-Methyl-1-hydroxybutyl-ThPP. (S)-3-Methyl-2-oxopentanoic acid + Thiamin diphosphate <=> 2-Methyl-1-hydroxybutyl-ThPP + CO2 (R07603, EC 1.2.4.4). Catalysed by 2-oxoisovalerate dehydrogenase E1 component subunit beta: NUH86_03000.
Enzyme N6-(lipoyl)lysine + 2-Methyl-1-hydroxybutyl-ThPP => [Dihydrolipoyllysine-residue (2-methylpropanoyl)transferase] S-(2-methylbutanoyl)dihydrolipoyllysine + Thiamin diphosphate. 2-Methyl-1-hydroxybutyl-ThPP + Enzyme N6-(lipoyl)lysine <=> [Dihydrolipoyllysine-residue (2-methylpropanoyl)transferase] S-(2-methylbutanoyl)dihydrolipoyllysine + Thiamin diphosphate (R07604, EC 1.2.4.4). Catalysed by 2-oxoisovalerate dehydrogenase E1 component subunit beta: NUH86_03000.
(S)-2-Methylbutanoyl-CoA => 2-Methylbut-2-enoyl-CoA. (S)-2-Methylbutanoyl-CoA + Acceptor <=> 2-Methylbut-2-enoyl-CoA + Reduced acceptor (R03172, EC 1.3.8.7). Catalysed by acyl-CoA dehydrogenase: NUH86_20155.
2-Methylbut-2-enoyl-CoA => (2S,3S)-3-Hydroxy-2-methylbutanoyl-CoA. (2S,3S)-3-Hydroxy-2-methylbutanoyl-CoA <=> 2-Methylbut-2-enoyl-CoA + H2O (R04204, EC 4.2.1.17). Catalysed by enoyl-CoA hydratase: NUH86_07395.
Acetyl-CoA <=> Acetoacetyl-CoA. 2 Acetyl-CoA <=> CoA + Acetoacetyl-CoA (R00238, EC 2.3.1.9). Catalysed by acetyl-CoA C-acetyltransferase: bktB (NUH86_04755), NUH86_05915.
2-Methylpropanoyl-CoA => 2-Methylprop-2-enoyl-CoA. 2-Methylpropanoyl-CoA + Acceptor <=> 2-Methylprop-2-enoyl-CoA + Reduced acceptor (R02661, EC 1.3.8.7). Catalysed by acyl-CoA dehydrogenase: NUH86_20155.
2-Methylprop-2-enoyl-CoA => (S)-3-Hydroxyisobutyryl-CoA. 2-Methylprop-2-enoyl-CoA + H2O <=> (S)-3-Hydroxyisobutyryl-CoA (R04224, EC 4.2.1.17). Catalysed by enoyl-CoA hydratase: NUH86_07395.
(S)-3-Hydroxyisobutyrate <=> (S)-Methylmalonate semialdehyde. (S)-3-Hydroxyisobutyrate + NAD+ <=> (S)-Methylmalonate semialdehyde + NADH + H+ (R05066, EC 1.1.1.31). Catalysed by 3-hydroxyisobutyrate dehydrogenase: mmsB (NUH86_03680).
(S)-Methylmalonate semialdehyde => Methylmalonate. (S)-Methylmalonate semialdehyde + NAD+ + H2O <=> Methylmalonate + NADH + H+ (R03869, EC 1.2.1.3). Catalysed by aldehyde dehydrogenase (NAD+): NUH86_18280.
3-Methylcrotonyl-CoA <=> 3-Hydroxyisovaleryl-CoA. 3-Hydroxyisovaleryl-CoA <=> 3-Methylcrotonyl-CoA + H2O (R04137, EC 4.2.1.17). Catalysed by enoyl-CoA hydratase: NUH86_07395.

Name of this pathway: Valine, leucine and isoleucine degradation - Sphingobium sp. JS3065
KEGG pathway spjs00280
Class: Metabolism > Amino acid metabolism
